Nucleotide Metabolism in an organism or community that the file does not name
Subsystem of SRR9206127.asm1 (Gibbons-Lab/2021_microbiome_course_data), a genome-scale metabolic model of an organism or community that the file does not name. It holds 46 reactions and 18 genes.
The model file names no subsystems; reactions are grouped by the subsystem or pathway that their identifiers have in BiGG, VMH, KEGG or MetaCyc, so a group may be only a fragment of its pathway.

reaction | equation | compartment | EC | gene rule | PMID
Adenylate kinase (Inorganic triphosphate) | AMP + Inorganic triphosphate ⇌ ADP + Diphosphate | cytosol | 2.7.4.3 | k141_55_80 | -
Adenylate kinase (Inorganic triphosphate) | AMP + Inorganic triphosphate ⇌ ADP + Diphosphate | cytosol | - | k141_55_80 | -
NCAIR synthetase and NCAIR mutase | 5-amino-1-(5-phospho-D-ribosyl)imidazole + ATP + Bicarbonate → 5-amino-1-(5-phospho-D-ribosyl)imidazole-4-carboxylate + ADP + H+ + Phosphate | cytosol | - | k141_11_21 and k141_11_22 | -
Aspartate carbamoyltransferase | L-Aspartate + Carbamoyl phosphate → N-Carbamoyl-L-aspartate + H+ + Phosphate | cytosol | - | k141_1_3 | -
DTTP cytidine 5'-phosphotransferase | Cytidine + DTTP ⇌ CMP + DTDP + H+ | cytosol | - | k141_49_32 | -
CMP deaminase | CMP + H2O + H+ → Ammonium + UMP | cytosol | 3.5.4.12 | k141_60_71 | -
CTP synthase  NH3 | ATP + Ammonium + UTP → ADP + CTP + 2 H+ + Phosphate | cytosol | 6.3.4.2 | k141_7_67 | -
Cytidine kinase (ATP) | ATP + Cytidine → ADP + CMP + H+ | cytosol | - | k141_49_32 | -
Cytidine kinase (GTP) | Cytidine + GTP → CMP + GDP + H+ | cytosol | - | k141_49_32 | -
Cytidylate kinase (dCMP,dGTP) | Cytidine + DGTP ⇌ CMP + DGDP + H+ | cytosol | - | k141_49_32 | -
DATP cytidine 5'-phosphotransferase | Cytidine + DATP → CMP + DADP + H+ | cytosol | - | k141_49_32 | -
Deoxyadenosine kinase | ATP + Deoxyadenosine → ADP + DAMP + H+ | cytosol | - | k141_7_38 | -
DATP uridine 5'-phosphotransferase | DATP + Uridine → DADP + UMP + H+ | cytosol | - | k141_49_32 | -
DCTP cytidine 5'-phosphotransferase | Cytidine + DCTP → CMP + DCDP + H+ | cytosol | - | k141_49_32 | -
ATP deoxyguanosine 5'-phosphotransferase | ATP + Deoxyguanosine → ADP + DGMP + H+ | cytosol | - | k141_7_38 | -
DGTP uridine 5'-phosphotransferase | DGTP + Uridine → DGDP + UMP + H+ | cytosol | - | k141_49_32 | -
Dihydoorotic acid dehydrogenase NAD | (S)-Dihydroorotate + NAD+ → H+ + NADH + Orotate | cytosol | - | k141_1_150 or (k141_1_8 and k141_1_9) | -
DTTP uridine 5'-phosphotransferase | DTTP + Uridine → DTDP + UMP + H+ | cytosol | - | k141_49_32 | -
DUTP cytidine 5'-phosphotransferase | Cytidine + DUTP → CMP + DUDP + H+ | cytosol | - | k141_49_32 | -
DUTP uridine 5'-phosphotransferase | DUTP + Uridine → DUDP + UMP + H+ | cytosol | - | k141_49_32 | -
Glutamyl-tRNA synthetase | ATP + L-Glutamate + TRNA (Glu) → AMP + L-Glutamyl-tRNA(Glu) + Diphosphate | cytosol | - | k141_5_4 | -
5-Methylcytosine aminohydrolase | 5-Methylcytosine + H2O + H+ → Ammonium + Thymine | cytosol | 3.5.4.1 | k141_4_35 | -
Nucleoside triphosphate pyrophosphorylase (ditp) | DITP(4-) + H2O → DIMP C10H12N4O7P + Diphosphate + H+ | cytosol | - | k141_42_102 | -
Nucleoside triphosphate pyrophosphorylase (xtp) | H2O + XTP → Diphosphate + Xanthosine 5'-phosphate + H+ | cytosol | - | k141_42_102 | -
Nucleoside triphosphate pyrophosphorylase (dgtp) | DGTP + H2O → DGMP + Diphosphate + H+ | cytosol | - | k141_42_102 | -
Nucleoside triphosphate pyrophosphorylase (gtp) | GTP + H2O → GMP + Diphosphate + H+ | cytosol | - | k141_42_102 | -
Nucleoside triphosphate pyrophosphorylase (utp) | H2O + UTP → Diphosphate + UMP + H+ | cytosol | - | k141_42_102 | -
Nucleoside triphosphate pyrophosphorylase (itp) | H2O + ITP → IMP + Diphosphate + H+ | cytosol | - | k141_42_102 | -
Purine-nucleoside phosphorylase (Adenosine) | Adenosine + Phosphate ⇌ Adenine + Alpha-D-Ribose 1-phosphate | cytosol | - | k141_38_23 | -
Purine-nucleoside phosphorylase (Deoxyadenosine) | Deoxyadenosine + Phosphate ⇌ 2-Deoxy-D-ribose 1-phosphate + Adenine | cytosol | - | k141_38_23 | -
Deoxyuridine phosphorylase | Deoxyuridine + Phosphate ⇌ 2-Deoxy-D-ribose 1-phosphate + Uracil | cytosol | - | k141_38_23 | -
Purine-nucleoside phosphorylase (Deoxyguanosine) | Deoxyguanosine + Phosphate ⇌ 2-Deoxy-D-ribose 1-phosphate + Guanine | cytosol | - | k141_38_23 | -
Purine-nucleoside phosphorylase (Deoxyinosine) | Deoxyinosine + Phosphate ⇌ 2-Deoxy-D-ribose 1-phosphate + Hypoxanthine | cytosol | - | k141_38_23 | -
Purine-nucleoside phosphorylase (Inosine) | Inosine + Phosphate ⇌ Hypoxanthine + Alpha-D-Ribose 1-phosphate | cytosol | - | k141_38_23 | -
Purine-nucleoside phosphorylase (Xanthosine) | Phosphate + Xanthosine ⇌ Alpha-D-Ribose 1-phosphate + Xanthine | cytosol | - | k141_38_23 | -
Purine-nucleoside phosphorylase (Guanosine) | Guanosine + Phosphate → Guanine + Alpha-D-Ribose 1-phosphate | cytosol | - | k141_38_23 | -
Thymidine kinase (ATP:thymidine) | ATP + Thymidine → ADP + DTMP + H+ | cytosol | - | k141_63_98 | -
UTP cytidine 5'-phosphotransferase | Cytidine + UTP → CMP + UDP + H+ | cytosol | - | k141_49_32 | -
DCTP uridine 5'-phosphotransferase | DCTP + Uridine → DCDP + UMP + H+ | cytosol | - | k141_49_32 | -
UTP uridine 5'-phosphotransferase | Uridine + UTP → UDP + UMP + H+ | cytosol | - | k141_49_32 | -
Uridine kinase (ATP:Uridine) | ATP + Uridine → ADP + UMP + H+ | cytosol | - | k141_49_32 | -
Uridine kinase (GTP:Uridine) | GTP + Uridine → GDP + UMP + H+ | cytosol | - | k141_49_32 | -
Uridine kinase (ITP:Uridine) | ITP + Uridine → IDP + UMP + H+ | cytosol | - | k141_49_32 | -
ITP cytidine 5'-phosphotransferase | Cytidine + ITP → CMP + IDP + H+ | cytosol | - | k141_63_43 | -
Deoxyuridine kinase (ATP:Deoxyuridine) | ATP + Deoxyuridine → ADP + DUMP + H+ | cytosol | - | k141_63_98 | -
5'-nucleotidase (dUMP) | DUMP + H2O → Deoxyuridine + Phosphate | cytosol | - | k141_55_87 or k141_63_98 | -

Genes: k141_55_80, k141_11_21, k141_11_22, k141_1_3, k141_49_32, k141_60_71, k141_7_67, k141_7_38, k141_1_150, k141_1_8, k141_1_9, k141_63_98, k141_38_23, k141_5_4, k141_4_35, k141_55_87, k141_42_102, k141_63_43